Tyrosine metabolism in Mus musculus
Subsystem of iSS1393 (opencobra/cobratoolbox), a genome-scale metabolic model of Mus musculus. It holds 46 reactions and 34 genes.

- L-dopa [compartment u] + L-Leucine [cytosol] => L-dopa [cytosol] + L-Leucine [compartment u]. transport of 3,4-Dihydroxy-L-phenylalanine by LAT1 in association with 4F2hc, across the apical surface of the memebranes., encoded by Slc7a5 and Slc3a2.
- H+ + L-dopa => CO2 + Dopamine in the cytosol. 3-Hydroxy-L-tyrosine carboxy-lyase (EC 4.1.1.28), encoded by Ddc.
- H2O + O2 + Dopamine => Hydrogen peroxide + Ammonium + 3,4-Dihydroxyphenylacetaldehyde in the cytosol. 4-(2-Aminoethyl)-1,2-benzenediol:oxygen oxidoreductase(deaminating)(flavin-containing) (EC 1.4.3.21, 1.4.3.4, 1.4.9.2), encoded by Aoc2 or Maob or Maoa or Aoc2 or Aoc3 or Aoc1.
- H2O + NAD+ + 3,4-Dihydroxyphenylacetaldehyde => 2 H+ + (3,4-dihydroxyphenyl)acetate + NADH in the cytosol. 3,4-Dihydroxyphenylacetaldehyde:NAD+ oxidoreductase, encoded by Aldh3a1 or Aldh3b1 or Aldh1a3.
- (3,4-dihydroxyphenyl)acetate + S-Adenosyl-L-methionine => H+ + S-Adenosyl-L-homocysteine + Homovanillate in the cytosol. 3,4-Dihydroxyphenylacetate:amet O-methyltransferase (EC 2.1.1.6), encoded by Comt or Comt.
- H2O + NAD+ + (4-hydroxy-3-methoxyphenyl)acetaldehyde <=> 2 H+ + Homovanillate + NADH in the cytosol. 3-Methoxy-4-hydroxyphenylacetaldehyde:NAD+ oxidoreductase (EC 1.2.1.5), encoded by Aldh3a1 or Aldh3b1 or Aldh1a3.
- H2O + NADP+ + 3,4-Dihydroxyphenylacetaldehyde <=> 2 H+ + NADPH + (3,4-dihydroxyphenyl)acetate in the cytosol. 3,4-Dihydroxyphenylacetaldehyde:NADP+ oxidoreductase, encoded by Aldh3a1 or Aldh3b1 or Aldh1a3.
- O2 + Dopamine + L-Ascorbate => H2O + Norepinephrine + dehydroascorbide(1-) in the cytosol. dopamine beta-monooxygenase (EC 1.14.17.1), encoded by Moxd1 or Dbh.
- H2O + O2 + Norepinephrine => Hydrogen peroxide + Ammonium + 3,4-Dihydroxymandelaldehyde in the cytosol. 4-[(1R)-2-Amino-1-hydroxyethyl]-1,2-benzenediol:oxygen oxidoreductase(deaminating)(flavin-containing) (EC 1.4.3.4), encoded by Maob or Maoa.
- H2O + NAD+ + 3,4-Dihydroxymandelaldehyde => 2 H+ + NADH + 3,4-Dihydroxymandelate in the cytosol. 3,4-Dihydroxymandelaldehyde:NAD+ oxidoreductase (EC 1.2.1.5), encoded by Aldh3a1 or Aldh3b1 or Aldh1a3.
- H2O + NADP+ + 3,4-Dihydroxymandelaldehyde <=> 2 H+ + NADPH + 3,4-Dihydroxymandelate in the cytosol. 3,4-Dihydroxymandelaldehyde:NADP+ oxidoreductase, encoded by Aldh3a1 or Aldh3b1 or Aldh1a3.
- S-Adenosyl-L-methionine + Norepinephrine => H+ + S-Adenosyl-L-homocysteine + Adrenaline in the cytosol. noradrenaline N-methyltransferase (EC 2.1.1.28), encoded by Pnmt.
- H2O + O2 + Adrenaline => Hydrogen peroxide + 3,4-Dihydroxymandelaldehyde + methylammonium in the cytosol. 4-[(1R)-1-Hydroxy-2-(methylamino)ethyl]-1,2-benzenediol:oxygen oxidoreductase(deaminating)(flavin-containing) (EC 1.4.3.4), encoded by Maob or Maoa.
- H2O + O2 + methylammonium => Hydrogen peroxide + Ammonium + Formaldehyde in the cytosol. Methylamine oxidase (EC 1.4.3.21, 1.4.3.6), encoded by Aoc2 or Aoc2 or Aoc3 or Aoc1.
- NAD+ + Reduced glutathione + Formaldehyde <=> H+ + NADH + S-Formylglutathione in the cytosol. formaldehyde dehydrogenase (EC 1.1.1.284, 1.2.1.1), encoded by Adh5.
- H2O + S-Formylglutathione <=> H+ + Formate + Reduced glutathione in the cytosol. S-Formylglutathione hydralase, encoded by Esd.
- S-Adenosyl-L-methionine + Adrenaline => H+ + S-Adenosyl-L-homocysteine + Metanephrine in the cytosol. S-Adenosyl-L-methionine:catechol O-methyltransferase (EC 2.1.1.6), encoded by Comtd1.
- S-Adenosyl-L-methionine + Norepinephrine => H+ + S-Adenosyl-L-homocysteine + L-Normetanephrine in the cytosol. S-Adenosyl-L-methionine:catechol O-methyltransferase (EC 2.1.1.6), encoded by Comt or Comtd1 or Comt.
- H2O + O2 + L-Normetanephrine => Hydrogen peroxide + Ammonium + 3-Methoxy-4-hydroxyphenylglycolaldehyde in the cytosol. monoamine oxidase (L-Normetanephrine) (EC 1.4.3.4), encoded by Maob or Maoa.
- H2O + NAD+ + 3-Methoxy-4-hydroxyphenylglycolaldehyde => 2 H+ + NADH + 3-Methoxy-4-hydroxymandelate in the cytosol. 3-Methoxy-4-hydroxyphenylglycolaldehyde:NAD+ oxidoreductase (EC 1.2.1.5), encoded by Aldh3a1 or Aldh3b1 or Aldh1a3.
- H2O + NADP+ + 3-Methoxy-4-hydroxyphenylglycolaldehyde <=> 2 H+ + NADPH + 3-Methoxy-4-hydroxymandelate in the cytosol. 3-Methoxy-4-hydroxyphenylglycolaldehyde:NADP+ oxidoreductase, encoded by Aldh4a1 or Aldh4a1.
- S-Adenosyl-L-methionine + Dopamine => H+ + S-Adenosyl-L-homocysteine + 3-Methoxytyramine in the cytosol. Dopamine:amet O-methyltransferase (EC 2.1.1.6), encoded by Comt or Comt.
- H2O + O2 + 3-Methoxytyramine => Hydrogen peroxide + Ammonium + (4-hydroxy-3-methoxyphenyl)acetaldehyde in the cytosol. 3-Methoxytyramine:oxygen oxidoreductase (deaminating) (EC 1.4.3.4), encoded by Maob or Maoa.
- O2 + 2 L-dopa => 2 H2O + 2 L-dopaquinone in the cytosol. Tyrosine:dopa oxidase (dopaquinone producing 2) (EC 1.14.18.1), encoded by Tyr.
- L-dopaquinone <=> H+ + 2-Carboxy-2,3-dihydro-5,6-dihydroxyindole in the cytosol. Dopaquinone isomerase 1, no gene assigned.
- O2 + 2 2-Carboxy-2,3-dihydro-5,6-dihydroxyindole => 2 H2O + 2 L-dopachromate in the cytosol. L-dopachrome isomerase 1, encoded by Tyr.
- L-dopachromate <=> 5,6-dihydroxyindole-2-carboxylate in the cytosol. Dopachrome tautomerase (EC 5.3.3.12), encoded by Dct.
- 5,6-dihydroxyindole-2-carboxylate => Melanin in the cytosol. Tyrosinase, encoded by Tyrp1.
- O2 + H+ + NADPH => Hydrogen peroxide + NADP+ in the cytosol. Hydrogen peroxide synthesis (NADPH dependent) (EC 1.6.3.1), encoded by Duox1 or Duox1 or Duox2.
- O2 + 5,6,7,8-tetrahydrobiopterin + L-Tyrosine => L-dopa + 4a-hydroxytetrahydrobiopterin in the cytosol. tyrosine 3-monooxygenase, encoded by Th or Th or Th.
- H+ + L-Tyrosine => CO2 + Tyramine in the cytosol. L-Tyrosine carboxy-lyase (EC 4.1.1.25, 4.1.1.28), encoded by Ddc.
- H2O + O2 + Tyramine => Hydrogen peroxide + Ammonium + 4-Hydroxyphenylacetaldehyde in the cytosol. Tyramine:oxygen oxidoreductase(deaminating)(flavin-containing) (cytosol) (EC 1.4.3.21, 1.4.3.22, 1.4.3.4), encoded by Maob or Maoa.
- H2O + NADP+ + 4-Hydroxyphenylacetaldehyde <=> 2 H+ + NADPH + 4-hydroxyphenylacetate in the cytosol. 4-Hydroxyphenylacetaldehyde:NADP+ oxidoreductase, encoded by Aldh4a1 or Aldh4a1.
- O2 + 2 L-Tyrosine => 2 L-dopa in the cytosol. Tyrosine:dopa oxidase (EC 1.14.18.1), encoded by Tyr.
- 2-Oxoglutarate + L-Tyrosine <=> 3-(4-Hydroxyphenyl)pyruvate + L-Glutamate in the cytosol. tyrosine transaminase (EC 2.6.1.1, 2.6.1.5, 2.6.1.57), encoded by Got1.
- O2 + 3-(4-Hydroxyphenyl)pyruvate => CO2 + homogentisate in the cytosol. 4-Hydroxyphenylpyruvate:oxygen oxidoreductase (EC 1.13.11.27), encoded by Hpd.
- O2 + homogentisate => H+ + 4-maleylacetoacetate in the cytosol. Homogentisate:oxygen 1,2-oxidoreductase (decyclizing) (EC 1.13.11.5), encoded by Hgd.
- 4-maleylacetoacetate => 4-fumarylacetoacetate(2-) in the cytosol. maleylacetoacetate isomerase (EC 5.2.1.2), encoded by Gstz1 or Gstz1 or Gstz1.
- H2O + 4-fumarylacetoacetate(2-) => H+ + Acetoacetate + Fumarate in the cytosol. fumarylacetoacetase (EC 3.7.1.2), encoded by Fah.
- 2-Oxoglutarate + L-Tyrosine <=> 3-(4-Hydroxyphenyl)pyruvate + L-Glutamate in the mitochondrion. tyrosine transaminase, mitochondrial, encoded by Tat or Got2.
- 3-iodo-L-tyrosine + Iodine => H+ + iodide + 3,5-diiodo-L-tyrosine in the cytosol. Iodide:hydrogen-peroxide oxidoreductase 2 (EC 1.11.1.8), encoded by Tpo or Tpo or Tpo or Tpo or Tpo.
- Hydrogen peroxide + 3-iodo-L-tyrosine + 3,5-diiodo-L-tyrosine => 2 H2O + 2-aminoacrylic acid + 3,3,5-triiodo-L-thyronine in the cytosol. Iodide:hydrogen-peroxide oxidoreductase 3 (EC 1.11.1.8), encoded by Tpo or Tpo or Tpo or Tpo or Tpo.
- 3'-Phosphoadenylyl sulfate + 3,3,5-triiodo-L-thyronine => H+ + Adenosine 3',5'-bisphosphate + Triiodothyronine sulfate in the cytosol. Triiodothyronine Sulfotransferase (EC 2.8.2.1), encoded by Sult1a1 or Sult1a1 or Sult1a1 or Sult1a1 or Sult1a1.
- Hydrogen peroxide + 2 3,5-diiodo-L-tyrosine => 2 H2O + 2-aminoacrylic acid + L-thyroxine in the cytosol. Iodide:hydrogen-peroxide oxidoreductase 4 (EC 1.11.1.8), encoded by Tpo or Tpo or Tpo or Tpo or Tpo.
- Hydrogen peroxide + 2 H+ + 2 iodide => 2 H2O + Iodine in the cytosol. thyroid peroxidase (EC 1.11.1.8), encoded by Tpo or Tpo or Tpo or Tpo or Tpo.
- Iodine + L-Tyrosine => H+ + iodide + 3-iodo-L-tyrosine in the cytosol. Iodide:hydrogen-peroxide oxidoreductase (EC 1.11.1.8), encoded by Tpo or Tpo or Tpo or Tpo or Tpo.